Biosynthesis of nucleotide sugars - Campylobacter curvus
KEGG pathway ccv01250
Organism: Campylobacter curvus (Prokaryotes > Bacteria > Campylobacterota > Campylobacter)
Projected from a reference pathway through KEGG orthologs, so not all of it need apply to this organism.
Class: Pathway map

## UDP-MurNAc biosynthesis, Fru-6P => UDP-MurNAc (module M00995, complete in this genome)
Step 1: D-Fructose 6-phosphate => D-Glucosamine 6-phosphate. L-Glutamine + D-Fructose 6-phosphate <=> L-Glutamate + D-Glucosamine 6-phosphate (R00768, EC 2.6.1.16). Catalysed by glutamine---fructose-6-phosphate transaminase (isomerizing): glmS (CCV52592_0218).
Step 2: D-Glucosamine 6-phosphate => alpha-D-Glucosamine 1-phosphate. alpha-D-Glucosamine 1-phosphate <=> D-Glucosamine 6-phosphate (R02060, EC 5.4.2.10). Catalysed by phosphoglucosamine mutase: glmM (CCV52592_0742).
Step 3: alpha-D-Glucosamine 1-phosphate => N-Acetyl-alpha-D-glucosamine 1-phosphate. Acetyl-CoA + alpha-D-Glucosamine 1-phosphate <=> CoA + N-Acetyl-alpha-D-glucosamine 1-phosphate (R05332, EC 2.3.1.157). Catalysed by bifunctional UDP-N-acetylglucosamine pyrophosphorylase / glucosamine-1-phosphate N-acetyltransferase: glmU (CCV52592_1268).
Step 4: N-Acetyl-alpha-D-glucosamine 1-phosphate => UDP-N-acetyl-alpha-D-glucosamine. UTP + N-Acetyl-alpha-D-glucosamine 1-phosphate <=> Diphosphate + UDP-N-acetyl-alpha-D-glucosamine (R00416, EC 2.7.7.23). Catalysed by bifunctional UDP-N-acetylglucosamine pyrophosphorylase / glucosamine-1-phosphate N-acetyltransferase: glmU.
Step 5: UDP-N-acetyl-alpha-D-glucosamine => UDP-N-acetyl-3-(1-carboxyvinyl)-D-glucosamine. Phosphoenolpyruvate + UDP-N-acetyl-alpha-D-glucosamine <=> UDP-N-acetyl-3-(1-carboxyvinyl)-D-glucosamine + Orthophosphate (R00660, EC 2.5.1.7). Catalysed by UDP-N-acetylglucosamine 1-carboxyvinyltransferase: murA (CCV52592_1092).
Step 6: UDP-N-acetyl-3-(1-carboxyvinyl)-D-glucosamine => UDP-N-acetylmuramate. UDP-N-acetylmuramate + NAD+ <=> UDP-N-acetyl-3-(1-carboxyvinyl)-D-glucosamine + NADH + H+ (R03191, EC 1.3.1.98). Catalysed by UDP-N-acetylmuramate dehydrogenase: murB (CCV52592_0618). Alternatively: UDP-N-acetylmuramate + NADP+ <=> UDP-N-acetyl-3-(1-carboxyvinyl)-D-glucosamine + NADPH + H+ (R03192, EC 1.3.1.98). Catalysed by UDP-N-acetylmuramate dehydrogenase: murB.

## CMP-Pse5Ac7Ac biosynthesis, UDP-GlcNAc => CMP-Pse5Ac7Ac (module M01007, complete in this genome)
Step 1: UDP-N-acetyl-alpha-D-glucosamine => UDP-2-acetamido-2,6-dideoxy-beta-L-arabino-hexos-4-ulose. UDP-N-acetyl-alpha-D-glucosamine <=> UDP-2-acetamido-2,6-dideoxy-beta-L-arabino-hexos-4-ulose + H2O (R09697, EC 4.2.1.115). Catalysed by UDP-N-acetylglucosamine 4,6-dehydratase: pseB (CCV52592_0560).
Step 2: UDP-2-acetamido-2,6-dideoxy-beta-L-arabino-hexos-4-ulose => UDP-4-amino-4,6-dideoxy-N-acetyl-beta-L-altrosamine. UDP-4-amino-4,6-dideoxy-N-acetyl-beta-L-altrosamine + 2-Oxoglutarate <=> UDP-2-acetamido-2,6-dideoxy-beta-L-arabino-hexos-4-ulose + L-Glutamate (R09825, EC 2.6.1.92). Catalysed by UDP-4-amino-4,6-dideoxy-L-N-acetyl-beta-L-altrosamine transaminase: pseC (CCV52592_0561).
Step 3: UDP-4-amino-4,6-dideoxy-N-acetyl-beta-L-altrosamine => UDP-2,4-bis(acetamido)-2,4,6-trideoxy-beta-L-altropyranose. UDP-4-amino-4,6-dideoxy-N-acetyl-beta-L-altrosamine + Acetyl-CoA <=> UDP-2,4-bis(acetamido)-2,4,6-trideoxy-beta-L-altropyranose + CoA (R09842, EC 2.3.1.202). Catalysed by UDP-4-amino-4,6-dideoxy-N-acetyl-beta-L-altrosamine N-acetyltransferase: pseH (CCV52592_0564).
Step 4: UDP-2,4-bis(acetamido)-2,4,6-trideoxy-beta-L-altropyranose => 2,4-Bis(acetamido)-2,4,6-trideoxy-beta-L-altropyranose. UDP-2,4-bis(acetamido)-2,4,6-trideoxy-beta-L-altropyranose + H2O <=> 2,4-Bis(acetamido)-2,4,6-trideoxy-beta-L-altropyranose + UDP (R09834, EC 3.6.1.57). Catalysed by UDP-2,4-diacetamido-2,4,6-trideoxy-beta-L-altropyranose hydrolase: pseG (CCV52592_0563).
Step 5: 2,4-Bis(acetamido)-2,4,6-trideoxy-beta-L-altropyranose => Pseudaminic acid. 2,4-Bis(acetamido)-2,4,6-trideoxy-beta-L-altropyranose + Phosphoenolpyruvate + H2O <=> Pseudaminic acid + Orthophosphate (R09841, EC 2.5.1.97). Catalysed by pseudaminic acid synthase: pseI (CCV52592_0565).
Step 6: Pseudaminic acid => CMP-pseudaminic acid. Pseudaminic acid + CTP <=> CMP-pseudaminic acid + Diphosphate (R09843, EC 2.7.7.81). Catalysed by pseudaminic acid cytidylyltransferase: pseF (CCV52592_0562).

## ADP-LDmanHep biosynthesis, sedoheptulose-7P => ADP-LDmanHep (module M00064, complete in this genome)
Step 1: Sedoheptulose 7-phosphate <=> D-glycero-beta-D-manno-Heptose 7-phosphate (R05645, EC 5.3.1.28). Catalysed by D-sedoheptulose 7-phosphate isomerase: gmhA (CCV52592_0245).
Step 2: D-glycero-beta-D-manno-Heptose 7-phosphate => D-glycero-beta-D-manno-Heptose 1,7-bisphosphate. ATP + D-glycero-beta-D-manno-Heptose 7-phosphate <=> ADP + D-glycero-beta-D-manno-Heptose 1,7-bisphosphate (R05646, EC 2.7.1.167). Catalysed by D-beta-D-heptose 7-phosphate kinase / D-beta-D-heptose 1-phosphate adenosyltransferase: waaE (CCV52592_0244).
Step 3: D-glycero-beta-D-manno-Heptose 1,7-bisphosphate => D-glycero-beta-D-manno-Heptose 1-phosphate. D-glycero-beta-D-manno-Heptose 1,7-bisphosphate + H2O <=> D-glycero-beta-D-manno-Heptose 1-phosphate + Orthophosphate (R05647, EC 3.1.3.82). Catalysed by D-glycero-D-manno-heptose 1,7-bisphosphate phosphatase: gmhB (CCV52592_0242).
Step 4: D-glycero-beta-D-manno-Heptose 1-phosphate => ADP-D-glycero-beta-D-manno-heptose. ATP + D-glycero-beta-D-manno-Heptose 1-phosphate <=> Diphosphate + ADP-D-glycero-beta-D-manno-heptose (R05644, EC 2.7.7.70). Catalysed by D-beta-D-heptose 7-phosphate kinase / D-beta-D-heptose 1-phosphate adenosyltransferase: waaE.
Step 5: ADP-D-glycero-beta-D-manno-heptose <=> ADP-L-glycero-beta-D-manno-heptose (R05176, EC 5.1.3.20). Catalysed by ADP-L-glycero-D-manno-heptose 6-epimerase: waaD (CCV52592_0243).

## CMP-KDO biosynthesis, ribulose-5P => CMP-KDO (module M00063, complete in this genome)
Step 1: D-Ribulose 5-phosphate => D-Arabinose 5-phosphate. D-Arabinose 5-phosphate <=> D-Ribulose 5-phosphate (R01530, EC 5.3.1.13). Catalysed by arabinose-5-phosphate isomerase: kpsF (CCV52592_1114).
Step 2: D-Arabinose 5-phosphate => 3-Deoxy-D-manno-octulosonate 8-phosphate. 3-Deoxy-D-manno-octulosonate 8-phosphate + Orthophosphate <=> Phosphoenolpyruvate + D-Arabinose 5-phosphate + H2O (R03254, EC 2.5.1.55). Catalysed by 2-dehydro-3-deoxyphosphooctonate aldolase (KDO 8-P synthase): kdsA (CCV52592_1184).
Step 3: 3-Deoxy-D-manno-octulosonate 8-phosphate => 3-Deoxy-D-manno-octulosonate. 3-Deoxy-D-manno-octulosonate 8-phosphate + H2O <=> 3-Deoxy-D-manno-octulosonate + Orthophosphate (R03350, EC 3.1.3.45). Catalysed by 3-deoxy-D-manno-octulosonate 8-phosphate phosphatase (KDO 8-P phosphatase): kdsC (CCV52592_0456).
Step 4: 3-Deoxy-D-manno-octulosonate => CMP-3-deoxy-D-manno-octulosonate. CTP + 3-Deoxy-D-manno-octulosonate <=> Diphosphate + CMP-3-deoxy-D-manno-octulosonate (R03351, EC 2.7.7.38). Catalysed by 3-deoxy-manno-octulosonate cytidylyltransferase (CMP-KDO synthetase): kdsB (CCV52592_0131).

## UDP-BacNAc4NAc biosynthesis, UDP-GlcNAc => UDP-BacNAc4NAc (module M01010, complete in this genome)
Step 1: UDP-N-acetyl-alpha-D-glucosamine => UDP-2-acetamido-4-dehydro-2,6-dideoxyglucose. UDP-N-acetyl-alpha-D-glucosamine <=> UDP-2-acetamido-4-dehydro-2,6-dideoxyglucose + H2O (R10266, EC 4.2.1.135). Catalysed by UDP-N-acetylglucosamine 4,6-dehydratase: pglF (CCV52592_1202).
Step 2: UDP-2-acetamido-4-dehydro-2,6-dideoxyglucose => UDP-2-acetamido-4-amino-2,4,6-trideoxy-alpha-D-glucose. UDP-2-acetamido-4-amino-2,4,6-trideoxy-alpha-D-glucose + 2-Oxoglutarate <=> UDP-2-acetamido-4-dehydro-2,6-dideoxyglucose + L-Glutamate (R04529, EC 2.6.1.34). Catalysed by UDP-N-acetylbacillosamine transaminase: pglE (CCV52592_1203).
Step 3: UDP-2-acetamido-4-amino-2,4,6-trideoxy-alpha-D-glucose => UDP-N,N'-diacetylbacillosamine. UDP-2-acetamido-4-amino-2,4,6-trideoxy-alpha-D-glucose + Acetyl-CoA <=> UDP-N,N'-diacetylbacillosamine + CoA (R10099, EC 2.3.1.203). Catalysed by UDP-N-acetylbacillosamine N-acetyltransferase: pglD (CCV52592_1210).

## UDP-GlcA/GalA biosynthesis, UDP-Glc => UDP-GlcA => UDP-GalA (module M00999, complete in this genome)
Step 1: UDP-glucose => UDP-glucuronate. UDP-glucose + H2O + 2 NAD+ <=> UDP-glucuronate + 2 NADH + 2 H+ (R00286, EC 1.1.1.22). Catalysed by UDPglucose 6-dehydrogenase: ugd (CCV52592_1223).
Step 2: UDP-glucuronate <=> UDP-D-galacturonate (R01385, EC 5.1.3.6). Catalysed by UDP-glucuronate 4-epimerase: CCV52592_1226.

## dTDP-L-Rha biosynthesis, Glc-1P => dTDP-L-Rha (module M00793, partly present)
Step 1: D-Glucose 1-phosphate => dTDP-glucose. dTTP + D-Glucose 1-phosphate <=> Diphosphate + dTDP-glucose (R02328, EC 2.7.7.24). Catalysed by glucose-1-phosphate thymidylyltransferase: CCV52592_0305.
Step 2: dTDP-glucose => dTDP-4-oxo-6-deoxy-D-glucose. dTDP-glucose <=> dTDP-4-oxo-6-deoxy-D-glucose + H2O (R06513, EC 4.2.1.46). Catalysed by dTDP-glucose 4,6-dehydratase: CCV52592_0304.
Step 3: dTDP-4-oxo-6-deoxy-D-glucose <=> dTDP-4-dehydro-beta-L-rhamnose (R06514, EC 5.1.3.13). Catalysed by dTDP-4-dehydrorhamnose 3,5-epimerase: CCV52592_2252.
Step 4: dTDP-4-dehydro-beta-L-rhamnose => dTDP-L-rhamnose. Reaction R02777. No gene is listed for this step.

## UDP-Glc biosynthesis, Glc => UDP-Glc (module M00549, partly present)
Step 1: alpha-D-Glucose => alpha-D-Glucose 6-phosphate. Reaction R01786 or R02189. No gene is listed for this step.
Step 2: alpha-D-Glucose 6-phosphate => D-Glucose 1-phosphate. D-Glucose 1-phosphate <=> alpha-D-Glucose 6-phosphate (R00959, EC 5.4.2.2). Catalysed by phosphomannomutase / phosphoglucomutase: CCV52592_0306.
Step 3: D-Glucose 1-phosphate => UDP-glucose. UTP + D-Glucose 1-phosphate <=> Diphosphate + UDP-glucose (R00289, EC 2.7.7.9). Catalysed by UTP--glucose-1-phosphate uridylyltransferase: galU (CCV52592_2201).

## GDP-DDmanHep biosynthesis, sedoheptulose-7P => GDP-DDmanHep (module M01028, partly present)
Step 1: Sedoheptulose 7-phosphate <=> D-glycero-alpha-D-manno-Heptose 7-phosphate (R09769, EC 5.3.1.28). Catalysed by D-sedoheptulose 7-phosphate isomerase: gmhA.
Step 2: D-glycero-alpha-D-manno-Heptose 7-phosphate => D-glycero-alpha-D-manno-Heptose 1,7-bisphosphate. Reaction R09770. No gene is listed for this step.
Step 3: D-glycero-alpha-D-manno-Heptose 1,7-bisphosphate => D-glycero-alpha-D-manno-Heptose 1-phosphate. D-glycero-alpha-D-manno-Heptose 1,7-bisphosphate + H2O <=> D-glycero-alpha-D-manno-Heptose 1-phosphate + Orthophosphate (R09771, EC 3.1.3.83). Catalysed by D-glycero-D-manno-heptose 1,7-bisphosphate phosphatase: gmhB.
Step 4: D-glycero-alpha-D-manno-Heptose 1-phosphate => GDP-D-glycero-alpha-D-manno-heptose. Reaction R09772. No gene is listed for this step.

## UDP-GalNAcA biosynthesis, UDP-GlcNAc => UDP-GalNAcA (module M01036, partly present)
Step 1: UDP-N-acetyl-alpha-D-glucosamine => UDP-N-acetyl-2-amino-2-deoxy-D-glucuronate. UDP-N-acetyl-alpha-D-glucosamine + 2 NAD+ + H2O <=> UDP-N-acetyl-2-amino-2-deoxy-D-glucuronate + 2 NADH + 2 H+ (R00421, EC 1.1.1.136). Catalysed by UDP-N-acetyl-D-glucosamine/UDP-N-acetyl-D-galactosamine dehydrogenase: CCV52592_1221.
Step 2: UDP-N-acetyl-2-amino-2-deoxy-D-glucuronate <=> UDP-N-acetyl-D-galactosaminuronic acid. Reaction R08706. No gene is listed for this step.
Step 3: From the substrate of step 1: UDP-N-acetyl-alpha-D-glucosamine <=> UDP-N-acetyl-D-galactosamine. Reaction R00418. No gene is listed for this step.
Step 4: UDP-N-acetyl-D-galactosamine => UDP-N-acetyl-D-galactosaminuronic acid. UDP-N-acetyl-D-galactosamine + 2 NAD+ + H2O <=> UDP-N-acetyl-D-galactosaminuronic acid + 2 NADH + 2 H+ (R06894, EC 1.1.1.-). Catalysed by UDP-N-acetyl-D-glucosamine/UDP-N-acetyl-D-galactosamine dehydrogenase: CCV52592_1221.

## GDP-Man biosynthesis, Man => GDP-Man (module M01015, partly present)
Step 1: D-Mannose => D-Mannose 6-phosphate. Reaction R01326. No gene is listed for this step.
Step 2: D-Mannose 6-phosphate <=> D-Mannose 1-phosphate (R01818, EC 5.4.2.8). Catalysed by phosphomannomutase / phosphoglucomutase: CCV52592_0306.
Step 3: D-Mannose 1-phosphate => GDP-mannose. GTP + D-Mannose 1-phosphate <=> Diphosphate + GDP-mannose (R00885, EC 2.7.7.13). Catalysed by mannose-1-phosphate guanylyltransferase: CCV52592_0293.

## Further reactions
  UDP-2-acetamido-2-deoxy-alpha-D-ribo-hex-3-uluronate => UDP-2-acetamido-3-amino-2,3-dideoxy-alpha-D-glucuronate. UDP-2-acetamido-2-deoxy-alpha-D-ribo-hex-3-uluronate + L-Glutamate <=> UDP-2-acetamido-3-amino-2,3-dideoxy-alpha-D-glucuronate + 2-Oxoglutarate (R10141, EC 2.6.1.98). Catalysed by UDP-2-acetamido-2-deoxy-ribo-hexuluronate aminotransferase: CCV52592_0879.
  UDP-glucose <=> UDP-alpha-D-galactose (R00291, EC 5.1.3.2). Catalysed by UDP-glucose 4-epimerase: gne (CCV52592_1224).
  alpha-D-Glucose 6-phosphate <=> D-Fructose 6-phosphate (R13199, EC 5.3.1.9). Catalysed by glucose-6-phosphate isomerase: pgi (CCV52592_2200).

## Modules complete in this genome
  CMP-KDO biosynthesis, ribulose-5P => CMP-KDO (M00063)
  ADP-LDmanHep biosynthesis, sedoheptulose-7P => ADP-LDmanHep (M00064)
  UDP-GlcNAc biosynthesis, prokaryotes, Fru-6P => UDP-GlcNAc (M00909)
  UDP-MurNAc biosynthesis, Fru-6P => UDP-MurNAc (M00995)
  UDP-GlcA/GalA biosynthesis, UDP-Glc => UDP-GlcA => UDP-GalA (M00999)
  CMP-Pse5Ac7Ac biosynthesis, UDP-GlcNAc => CMP-Pse5Ac7Ac (M01007)
  UDP-BacNAc4NAc biosynthesis, UDP-GlcNAc => UDP-BacNAc4NAc (M01010)
